# Biosynthesis of cofactors - Nanchangia anserum
KEGG pathway wik01240
Organism: Nanchangia anserum (Prokaryotes > Bacteria > Actinomycetota > Nanchangia)
The steps and any description are KEGG's general ones. This genome's genes are matched to them by orthology.
Class: Pathway map

Lipoic acid biosynthesis, plants and bacteria, octanoyl-ACP => dihydrolipoyl-E2/H (module M00881, complete in this genome)
Step 1: Octanoyl-[acp] => [Lipoyl-carrier protein E2]-N6-octanoyl-L-lysine. Octanoyl-[acp] + Lipoyl-carrier protein E2 <=> [Lipoyl-carrier protein E2]-N6-octanoyl-L-lysine + Acyl-carrier protein (R12427, EC 2.3.1.181). Catalysed by lipoyl(octanoyl) transferase: lipB (H8R18_07415).
Step 2: [Lipoyl-carrier protein E2]-N6-octanoyl-L-lysine => Enzyme N6-(dihydrolipoyl)lysine. [Lipoyl-carrier protein E2]-N6-octanoyl-L-lysine + [Fe-S] cluster scaffold protein carrying a [4Fe-4S]2+ cluster + 2 S-Adenosyl-L-methionine + 2 Reduced [2Fe-2S] ferredoxin + 8 H+ <=> Enzyme N6-(dihydrolipoyl)lysine + [Fe-S] cluster scaffold protein + 2 Hydrogen sulfide + 4 Fe2+ + 2 L-Methionine + 2 5'-Deoxyadenosine + 2 Oxidized [2Fe-2S] ferredoxin (R12423, EC 2.8.1.8). Catalysed by lipoyl synthase: lipA (H8R18_07410).
Step 3: From the substrate of step 1: Octanoyl-[acp] => [Glycine cleavage system H]-N6-octanoyl-L-lysine. Octanoyl-[acp] + Glycine cleavage system H <=> [Glycine cleavage system H]-N6-octanoyl-L-lysine + Acyl-carrier protein (R12428, EC 2.3.1.181). Catalysed by lipoyl(octanoyl) transferase: lipB.
Step 4: [Glycine cleavage system H]-N6-octanoyl-L-lysine => Dihydrolipoylprotein. [Glycine cleavage system H]-N6-octanoyl-L-lysine + [Fe-S] cluster scaffold protein carrying a [4Fe-4S]2+ cluster + 2 S-Adenosyl-L-methionine + 2 Reduced [2Fe-2S] ferredoxin + 8 H+ <=> Dihydrolipoylprotein + [Fe-S] cluster scaffold protein + 2 Hydrogen sulfide + 4 Fe2+ + 2 L-Methionine + 2 5'-Deoxyadenosine + 2 Oxidized [2Fe-2S] ferredoxin (R12424, EC 2.8.1.8). Catalysed by lipoyl synthase: lipA.

Heme biosynthesis, plants and bacteria, glutamate => heme (module M00121, partly present)
Step 1: L-Glutamate => L-Glutamyl-tRNA(Glu). tRNA(Glu) + L-Glutamate + ATP <=> L-Glutamyl-tRNA(Glu) + Diphosphate + AMP (R05578, EC 6.1.1.17). Catalysed by glutamyl-tRNA synthetase: gluQRS (H8R18_01115), H8R18_04985.
Step 2: L-Glutamyl-tRNA(Glu) => (S)-4-Amino-5-oxopentanoate. L-Glutamyl-tRNA(Glu) + NADPH + H+ <=> (S)-4-Amino-5-oxopentanoate + tRNA(Glu) + NADP+ (R04109, EC 1.2.1.70). Catalysed by glutamyl-tRNA reductase: H8R18_08735.
Step 3: (S)-4-Amino-5-oxopentanoate => 5-Aminolevulinate. 5-Aminolevulinate <=> (S)-4-Amino-5-oxopentanoate (R02272, EC 5.4.3.8). Catalysed by glutamate-1-semialdehyde 2,1-aminomutase: H8R18_08800.
Step 4: 5-Aminolevulinate => Porphobilinogen. 2 5-Aminolevulinate <=> Porphobilinogen + 2 H2O (R00036, EC 4.2.1.24). Catalysed by porphobilinogen synthase: hemB (H8R18_08760).
Step 5: Porphobilinogen => Hydroxymethylbilane. 4 Porphobilinogen + H2O <=> Hydroxymethylbilane + 4 Ammonia (R00084, EC 2.5.1.61). Catalysed by hydroxymethylbilane synthase: hemC (H8R18_08750).
Step 6: Hydroxymethylbilane => Uroporphyrinogen III. Hydroxymethylbilane <=> Uroporphyrinogen III + H2O (R03165, EC 4.2.1.75). Catalysed by uroporphyrinogen-III synthase: H8R18_08755.
Step 7: Uroporphyrinogen III => Coproporphyrinogen III. Uroporphyrinogen III <=> Coproporphyrinogen III + 4 CO2 (R03197, EC 4.1.1.37). Catalysed by uroporphyrinogen decarboxylase: hemE (H8R18_08740).
Step 8: Coproporphyrinogen III => Protoporphyrinogen IX. Reaction R03220 or R06895. No gene is listed for this step.
Step 9: Protoporphyrinogen IX => Protoporphyrin. Protoporphyrinogen IX + 3 Oxygen <=> Protoporphyrin + 3 Hydrogen peroxide (R03222, EC 1.3.3.4). Catalysed by protoporphyrinogen/coproporphyrinogen III oxidase: H8R18_08745.
Step 10: Protoporphyrin => Heme. Reaction R00310. No gene is listed for this step.

Riboflavin biosynthesis, plants and bacteria, GTP => riboflavin/FMN/FAD (module M00125, partly present)
Step 1: GTP => 2,5-Diamino-6-(5-phospho-D-ribosylamino)pyrimidin-4(3H)-one. GTP + 4 H2O <=> Formate + 2,5-Diamino-6-(5-phospho-D-ribosylamino)pyrimidin-4(3H)-one + 2 Orthophosphate (R00425, EC 3.5.4.25). Catalysed by 3,4-dihydroxy 2-butanone 4-phosphate synthase / GTP cyclohydrolase II: ribA (H8R18_06035).
Step 2: 2,5-Diamino-6-(5-phospho-D-ribosylamino)pyrimidin-4(3H)-one => 5-Amino-6-(5'-phosphoribosylamino)uracil. 2,5-Diamino-6-(5-phospho-D-ribosylamino)pyrimidin-4(3H)-one + H2O <=> 5-Amino-6-(5'-phosphoribosylamino)uracil + Ammonia (R03459, EC 3.5.4.26). Catalysed by diaminohydroxyphosphoribosylaminopyrimidine deaminase / 5-amino-6-(5-phosphoribosylamino)uracil reductase: ribD (H8R18_06045).
Step 3: 5-Amino-6-(5'-phosphoribosylamino)uracil => 5-Amino-6-(5'-phospho-D-ribitylamino)uracil. 5-Amino-6-(5'-phospho-D-ribitylamino)uracil + NADP+ <=> 5-Amino-6-(5'-phosphoribosylamino)uracil + NADPH + H+ (R03458, EC 1.1.1.193). Catalysed by diaminohydroxyphosphoribosylaminopyrimidine deaminase / 5-amino-6-(5-phosphoribosylamino)uracil reductase: ribD.
Step 4: 5-Amino-6-(5'-phospho-D-ribitylamino)uracil => 5-Amino-6-(1-D-ribitylamino)uracil. Reaction R07280. No gene is listed for this step.
Step 5: New starting compound: D-Ribulose 5-phosphate => L-3,4-Dihydroxybutan-2-one 4-phosphate. D-Ribulose 5-phosphate <=> L-3,4-Dihydroxybutan-2-one 4-phosphate + Formate (R07281, EC 4.1.99.12). Catalysed by 3,4-dihydroxy 2-butanone 4-phosphate synthase / GTP cyclohydrolase II: ribA.
Step 6: 5-Amino-6-(1-D-ribitylamino)uracil + L-3,4-Dihydroxybutan-2-one 4-phosphate => 6,7-Dimethyl-8-(D-ribityl)lumazine. 5-Amino-6-(1-D-ribitylamino)uracil + L-3,4-Dihydroxybutan-2-one 4-phosphate <=> 6,7-Dimethyl-8-(D-ribityl)lumazine + 2 H2O + Orthophosphate (R04457, EC 2.5.1.78). Catalysed by 6,7-dimethyl-8-ribityllumazine synthase: H8R18_06030.
Step 7: 6,7-Dimethyl-8-(D-ribityl)lumazine => Riboflavin. 2 6,7-Dimethyl-8-(D-ribityl)lumazine <=> Riboflavin + 5-Amino-6-(1-D-ribitylamino)uracil (R00066, EC 2.5.1.9). Catalysed by riboflavin synthase: H8R18_06040.
Step 8: Riboflavin => FMN. Reaction R00549. No gene is listed for this step.
Step 9: FMN => FAD. Reaction R00161. No gene is listed for this step.

De novo pyrimidine biosynthesis, glutamine (+ PRPP) => UMP (module M00051, partly present)
Step 1: L-Glutamine => Carbamoyl phosphate. 2 ATP + L-Glutamine + HCO3- + H2O <=> 2 ADP + Orthophosphate + L-Glutamate + Carbamoyl phosphate (R00575, EC 6.3.5.5). Catalysed by carbamoyl-phosphate synthase small subunit: carA (H8R18_04335).
Step 2: Carbamoyl phosphate => N-Carbamoyl-L-aspartate. Carbamoyl phosphate + L-Aspartate <=> Orthophosphate + N-Carbamoyl-L-aspartate (R01397, EC 2.1.3.2). Catalysed by aspartate carbamoyltransferase catalytic subunit: H8R18_04325.
Step 3: N-Carbamoyl-L-aspartate => (S)-Dihydroorotate. (S)-Dihydroorotate + H2O <=> N-Carbamoyl-L-aspartate (R01993, EC 3.5.2.3). Catalysed by dihydroorotase: H8R18_04330.
Step 4: (S)-Dihydroorotate => Orotate. (S)-Dihydroorotate + Quinone <=> Orotate + Hydroquinone (R01868, EC 1.3.5.2). Catalysed by dihydroorotate dehydrogenase: H8R18_04715.
Step 5: Orotate + 5-Phospho-alpha-D-ribose 1-diphosphate => Orotidine 5'-phosphate. Orotidine 5'-phosphate + Diphosphate <=> Orotate + 5-Phospho-alpha-D-ribose 1-diphosphate (R01870, EC 2.4.2.10). Catalysed by orotate phosphoribosyltransferase: H8R18_07770.
Step 6: Orotidine 5'-phosphate => UMP. Orotidine 5'-phosphate <=> UMP + CO2 (R00965, EC 4.1.1.23). Catalysed by orotidine-5'-phosphate decarboxylase: pyrF (H8R18_04345).

Menaquinone biosynthesis, chorismate (+ polyprenyl-PP) => menaquinol (module M00116, partly present)
Step 1: Chorismate <=> Isochorismate (R01717, EC 5.4.4.2). Catalysed by menaquinone-specific isochorismate synthase: H8R18_07390.
Step 2: Isochorismate => 2-Succinyl-5-enolpyruvyl-6-hydroxy-3-cyclohexene-1-carboxylate. Isochorismate + 2-Oxoglutarate <=> 2-Succinyl-5-enolpyruvyl-6-hydroxy-3-cyclohexene-1-carboxylate + CO2 (R08165, EC 2.2.1.9). Catalysed by 2-succinyl-5-enolpyruvyl-6-hydroxy-3-cyclohexene-1-carboxylate synthase: menD (H8R18_07380).
Step 3: 2-Succinyl-5-enolpyruvyl-6-hydroxy-3-cyclohexene-1-carboxylate => (1R,6R)-6-Hydroxy-2-succinylcyclohexa-2,4-diene-1-carboxylate. Reaction R08166. No gene is listed for this step.
Step 4: (1R,6R)-6-Hydroxy-2-succinylcyclohexa-2,4-diene-1-carboxylate => 2-Succinylbenzoate. 2-Succinylbenzoate + H2O <=> (1R,6R)-6-Hydroxy-2-succinylcyclohexa-2,4-diene-1-carboxylate (R04031, EC 4.2.1.113). Catalysed by o-succinylbenzoate synthase: H8R18_07375.
Step 5: 2-Succinylbenzoate => 2-Succinylbenzoyl-CoA. ATP + 2-Succinylbenzoate + CoA <=> AMP + Diphosphate + 2-Succinylbenzoyl-CoA (R04030, EC 6.2.1.26). Catalysed by o-succinylbenzoate---CoA ligase: H8R18_07355, H8R18_07360.
Step 6: 2-Succinylbenzoyl-CoA => 1,4-Dihydroxy-2-naphthoyl-CoA. Reaction R07263. No gene is listed for this step.
Step 7: 1,4-Dihydroxy-2-naphthoyl-CoA => 1,4-Dihydroxy-2-naphthoate. Reaction R07262. No gene is listed for this step.
Step 8: 1,4-Dihydroxy-2-naphthoate + all-trans-Polyprenyl diphosphate => Demethylmenaquinol. all-trans-Polyprenyl diphosphate + 1,4-Dihydroxy-2-naphthoate <=> Demethylmenaquinol + Diphosphate + CO2 (R10757, EC 2.5.1.74). Catalysed by 1,4-dihydroxy-2-naphthoate polyprenyltransferase: H8R18_07350.
Step 9: Demethylmenaquinol => Menaquinol. Demethylmenaquinol + S-Adenosyl-L-methionine <=> Menaquinol + S-Adenosyl-L-homocysteine (R09736, EC 2.1.1.163). Catalysed by demethylmenaquinone methyltransferase / 2-methoxy-6-polyprenyl-1,4-benzoquinol methylase: H8R18_07330.

Molybdenum cofactor biosynthesis, GTP => molybdenum cofactor (module M00880, partly present)
Step 1: GTP => (8S)-3',8-Cyclo-7,8-dihydroguanosine 5'-triphosphate. GTP + S-Adenosyl-L-methionine + Reduced acceptor <=> (8S)-3',8-Cyclo-7,8-dihydroguanosine 5'-triphosphate + 5'-Deoxyadenosine + L-Methionine + Acceptor (R09394, EC 4.1.99.22). Catalysed by GTP 3',8-cyclase: moaA (H8R18_05815).
Step 2: (8S)-3',8-Cyclo-7,8-dihydroguanosine 5'-triphosphate => Precursor Z. (8S)-3',8-Cyclo-7,8-dihydroguanosine 5'-triphosphate + H2O <=> Precursor Z + Diphosphate (R11372, EC 4.6.1.17). Catalysed by cyclic pyranopterin monophosphate synthase: moaC (H8R18_05840).
Step 3: Precursor Z => Molybdopterin. Precursor Z + 2 Thiocarboxy-[sulfur-carrier protein] <=> Molybdopterin + 2 Sulfur-carrier protein (R09395, EC 2.8.1.12). Catalysed by molybdopterin synthase catalytic subunit: H8R18_05825.
Step 4: Molybdopterin => Adenylated molybdopterin. Reaction R09726. No gene is listed for this step.
Step 5: Adenylated molybdopterin => Molybdoenzyme molybdenum cofactor. Adenylated molybdopterin + Molybdate <=> Molybdoenzyme molybdenum cofactor + AMP + H2O (R09735, EC 2.10.1.1). Catalysed by molybdopterin molybdotransferase: H8R18_05835, H8R18_06155.

Pyrimidine ribonucleotide biosynthesis, UMP => UDP/UTP,CDP/CTP (module M00052, partly present)
Step 1: UMP <=> UDP. ATP + UMP <=> ADP + UDP (R00158, EC 2.7.4.22). Catalysed by uridylate kinase: H8R18_05450.
Step 2: UDP <=> UTP. ATP + UDP <=> ADP + UTP (R00156, EC 2.7.4.6). Catalysed by nucleoside-diphosphate kinase: ndk (H8R18_05565).
Step 3: UTP => CTP. Reaction R00571 or R00573. No gene is listed for this step.
Step 4: CTP <=> CDP. ATP + CDP <=> ADP + CTP (R00570, EC 2.7.4.6). Catalysed by nucleoside-diphosphate kinase: ndk.

C1-unit interconversion, prokaryotes (module M00140, partly present)
Step 1: Tetrahydrofolate => 5,10-Methylenetetrahydrofolate. 5,10-Methylenetetrahydrofolate + Glycine + H2O <=> Tetrahydrofolate + L-Serine (R00945, EC 2.1.2.1). Catalysed by glycine hydroxymethyltransferase: H8R18_01550.
Step 2: 5,10-Methylenetetrahydrofolate <=> 5,10-Methenyltetrahydrofolate. 5,10-Methylenetetrahydrofolate + NADP+ <=> 5,10-Methenyltetrahydrofolate + NADPH (R01220, EC 1.5.1.5). Catalysed by methylenetetrahydrofolate dehydrogenase (NADP+) / methenyltetrahydrofolate cyclohydrolase: H8R18_01555.
Step 3: 5,10-Methenyltetrahydrofolate <=> 10-Formyltetrahydrofolate. 5,10-Methenyltetrahydrofolate + H2O <=> 10-Formyltetrahydrofolate + H+ (R01655, EC 3.5.4.9). Catalysed by methylenetetrahydrofolate dehydrogenase (NADP+) / methenyltetrahydrofolate cyclohydrolase: H8R18_01555.
Step 4: 10-Formyltetrahydrofolate => Tetrahydrofolate. Reaction R00943. No gene is listed for this step.

Adenine ribonucleotide biosynthesis, IMP => ADP,ATP (module M00049, partly present)
Step 1: IMP => N6-(1,2-Dicarboxyethyl)-AMP. GTP + IMP + L-Aspartate <=> GDP + Orthophosphate + N6-(1,2-Dicarboxyethyl)-AMP (R01135, EC 6.3.4.4). Catalysed by adenylosuccinate synthase: H8R18_00270.
Step 2: N6-(1,2-Dicarboxyethyl)-AMP => AMP. Reaction R01083. No gene is listed for this step.
Step 3: AMP => ADP. Reaction R00127 or R00333. No gene is listed for this step.
Step 4: ADP => ATP. ATP + NDP <=> ADP + Nucleoside triphosphate (R00331, EC 2.7.4.6). Catalysed by nucleoside-diphosphate kinase: ndk.

Further reactions
Thiamin monophosphate => Thiamin diphosphate. ATP + Thiamin monophosphate <=> ADP + Thiamin diphosphate (R00617, EC 2.7.4.16). Catalysed by thiamine-monophosphate kinase: thiL (H8R18_03180).
2-Methoxy-6-all-trans-polyprenyl-1,4-benzoquinol => 5-Methoxy-2-methyl-3-(all-trans-polyprenyl)benzene-1,4-diol. S-Adenosyl-L-methionine + 2-Methoxy-6-all-trans-polyprenyl-1,4-benzoquinol <=> S-Adenosyl-L-homocysteine + 5-Methoxy-2-methyl-3-(all-trans-polyprenyl)benzene-1,4-diol (R09737, EC 2.1.1.201). Catalysed by demethylmenaquinone methyltransferase / 2-methoxy-6-polyprenyl-1,4-benzoquinol methylase: H8R18_07330.
Coproporphyrinogen III => Coproporphyrin III. Coproporphyrinogen III + 3 Oxygen <=> Coproporphyrin III + 3 Hydrogen peroxide (R04178, EC 1.3.3.15). Catalysed by protoporphyrinogen/coproporphyrinogen III oxidase: H8R18_08745.
Nicotinate D-ribonucleotide => Deamino-NAD+. ATP + Nicotinate D-ribonucleotide <=> Diphosphate + Deamino-NAD+ (R03005, EC 2.7.7.18). Catalysed by nicotinate-nucleotide adenylyltransferase: H8R18_03295.
Deamino-NAD+ => NAD+. ATP + Deamino-NAD+ + L-Glutamine + H2O <=> AMP + Diphosphate + NAD+ + L-Glutamate (R00257, EC 6.3.5.1). Catalysed by NAD+ synthase (glutamine-hydrolysing): H8R18_02270.
D-Fructose 6-phosphate => D-Mannose 6-phosphate. D-Mannose 6-phosphate <=> D-Fructose 6-phosphate (R00772, EC 5.3.1.8). Catalysed by mannose-6-phosphate isomerase: manA (H8R18_01840).
7,8-Dihydroneopterin => 6-(Hydroxymethyl)-7,8-dihydropterin. 7,8-Dihydroneopterin <=> Glycolaldehyde + 6-(Hydroxymethyl)-7,8-dihydropterin (R03504, EC 4.1.2.25). Catalysed by dihydroneopterin aldolase / 2-amino-4-hydroxy-6-hydroxymethyldihydropteridine diphosphokinase: folK (H8R18_07990).
6-(Hydroxymethyl)-7,8-dihydropterin => Dihydropteroate. 6-(Hydroxymethyl)-7,8-dihydropterin + 4-Aminobenzoate <=> Dihydropteroate + H2O (R03066, EC 2.5.1.15). Catalysed by dihydropteroate synthase: folP (H8R18_07995).
6-Hydroxymethyl-7,8-dihydropterin diphosphate => Dihydropteroate. 6-Hydroxymethyl-7,8-dihydropterin diphosphate + 4-Aminobenzoate <=> Diphosphate + Dihydropteroate (R03067, EC 2.5.1.15). Catalysed by dihydropteroate synthase: folP.
Dihydropteroate => Dihydrofolate. ATP + Dihydropteroate + L-Glutamate <=> ADP + Orthophosphate + Dihydrofolate (R02237, EC 6.3.2.12, 6.3.2.17). Catalysed by dihydrofolate synthase / folylpolyglutamate synthase: H8R18_05580.
Dihydrofolate <=> Tetrahydrofolate. Tetrahydrofolate + NAD+ <=> Dihydrofolate + NADH + H+ (R00936, EC 1.5.1.3). Catalysed by dihydrofolate reductase: H8R18_05100.
Dihydrofolate <=> Tetrahydrofolate. Tetrahydrofolate + NADP+ <=> Dihydrofolate + NADPH + H+ (R00939, EC 1.5.1.3). Catalysed by dihydrofolate reductase: H8R18_05100.
D-Glucose 1-phosphate => UDP-glucose. UTP + D-Glucose 1-phosphate <=> Diphosphate + UDP-glucose (R00289, EC 2.7.7.9). Catalysed by UTP--glucose-1-phosphate uridylyltransferase: H8R18_07720.
D-4'-Phosphopantothenate => (R)-4'-Phosphopantothenoyl-L-cysteine. CTP + D-4'-Phosphopantothenate + L-Cysteine <=> CMP + Diphosphate + (R)-4'-Phosphopantothenoyl-L-cysteine (R04231, EC 6.3.2.5). Catalysed by phosphopantothenoylcysteine decarboxylase / phosphopantothenate---cysteine ligase: coaBC (H8R18_04365).
(R)-4'-Phosphopantothenoyl-L-cysteine => Pantetheine 4'-phosphate. (R)-4'-Phosphopantothenoyl-L-cysteine <=> Pantetheine 4'-phosphate + CO2 (R03269, EC 4.1.1.36). Catalysed by phosphopantothenoylcysteine decarboxylase / phosphopantothenate---cysteine ligase: coaBC.
Pantetheine 4'-phosphate => Dephospho-CoA. ATP + Pantetheine 4'-phosphate <=> Diphosphate + Dephospho-CoA (R03035, EC 2.7.7.3). Catalysed by pantetheine-phosphate adenylyltransferase: coaD (H8R18_03210).
L-Valine <=> 3-Methyl-2-oxobutanoic acid. L-Valine + 2-Oxoglutarate <=> 3-Methyl-2-oxobutanoic acid + L-Glutamate (R01214, EC 2.6.1.42). Catalysed by branched-chain amino acid aminotransferase: H8R18_05065.
(R)-Pantoate + beta-Alanine => Pantothenate. ATP + (R)-Pantoate + beta-Alanine <=> AMP + Diphosphate + Pantothenate (R02473, EC 6.3.2.1). Catalysed by pantoate--beta-alanine ligase: H8R18_02125.
Dephospho-CoA => CoA. ATP + Dephospho-CoA <=> ADP + CoA (R00130, EC 2.7.1.24). Catalysed by dephospho-CoA kinase: H8R18_03905.
Chorismate => 4-Amino-4-deoxychorismate. Chorismate + L-Glutamine <=> 4-Amino-4-deoxychorismate + L-Glutamate (R01716, EC 2.6.1.85). Catalysed by para-aminobenzoate synthetase component II: H8R18_08195.
GTP => 7,8-Dihydroneopterin 3'-triphosphate. GTP + H2O <=> 7,8-Dihydroneopterin 3'-triphosphate + Formate (R00424, EC 3.5.4.16). Catalysed by GTP cyclohydrolase IA: folE (H8R18_08000).
NAD+ => NADP+. ATP + NAD+ <=> ADP + NADP+ (R00104, EC 2.7.1.23). Catalysed by NAD+ kinase: H8R18_03535.
Dihydrofolate <=> Folate. Dihydrofolate + NAD+ <=> Folate + NADH + H+ (R02235, EC 1.5.1.3). Catalysed by dihydrofolate reductase: H8R18_05100.
Folate => Tetrahydrofolate. Tetrahydrofolate + 2 NAD+ <=> Folate + 2 NADH + 2 H+ (R00937, EC 1.5.1.3). Catalysed by dihydrofolate reductase: H8R18_05100.
Tetrahydrofolate <=> THF-L-glutamate. ATP + Tetrahydrofolate + L-Glutamate <=> ADP + Orthophosphate + THF-L-glutamate (R00942, EC 6.3.2.17). Catalysed by dihydrofolate synthase / folylpolyglutamate synthase: H8R18_05580.
Folate => Tetrahydrofolate. Tetrahydrofolate + 2 NADP+ <=> Folate + 2 NADPH + 2 H+ (R00940, EC 1.5.1.3). Catalysed by dihydrofolate reductase: H8R18_05100.
Dihydrofolate <=> Folate. Dihydrofolate + NADP+ <=> Folate + NADPH + H+ (R02236, EC 1.5.1.3). Catalysed by dihydrofolate reductase: H8R18_05100.
Enzyme N6-(dihydrolipoyl)lysine <=> Enzyme N6-(lipoyl)lysine. Enzyme N6-(dihydrolipoyl)lysine + NAD+ <=> Enzyme N6-(lipoyl)lysine + NADH + H+ (R07618, EC 1.8.1.4). Catalysed by dihydrolipoyl dehydrogenase: lpdA (H8R18_03700).
Pyridoxal <=> Pyridoxal phosphate. ATP + Pyridoxal <=> ADP + Pyridoxal phosphate (R00174, EC 2.7.1.35). Catalysed by pyridoxine kinase: H8R18_00045.
L-Methionine => S-Adenosyl-L-methionine. Orthophosphate + Diphosphate + S-Adenosyl-L-methionine <=> ATP + L-Methionine + H2O (R00177, EC 2.5.1.6). Catalysed by S-adenosylmethionine synthetase: H8R18_08165.
Nicotinamide => Nicotinate. Nicotinamide + H2O <=> Nicotinate + Ammonia (R01268, EC 3.5.1.19). Catalysed by nicotinamidase/pyrazinamidase: H8R18_08500.
Nicotinate => Nicotinate D-ribonucleotide. Nicotinate D-ribonucleotide + Diphosphate + ADP + Orthophosphate <=> Nicotinate + 5-Phospho-alpha-D-ribose 1-diphosphate + ATP + H2O + H+ (R01724, EC 6.3.4.21). Catalysed by nicotinate phosphoribosyltransferase: H8R18_05210.
Pyridoxine <=> Pyridoxine phosphate. ATP + Pyridoxine <=> ADP + Pyridoxine phosphate (R01909, EC 2.7.1.35). Catalysed by pyridoxine kinase: H8R18_00045.
L-Cysteine => [Enzyme]-S-sulfanylcysteine. [Enzyme]-cysteine + L-Cysteine <=> [Enzyme]-S-sulfanylcysteine + L-Alanine (R07460, EC 2.8.1.7). Catalysed by cysteine desulfurase: H8R18_02770.
7,8-Dihydrobiopterin => Tetrahydrobiopterin. Tetrahydrobiopterin + NADP+ <=> 7,8-Dihydrobiopterin + NADPH + H+ (R11765, EC 1.5.1.3). Catalysed by dihydrofolate reductase: H8R18_05100.
THF-polyglutamate <=> THF-polyglutamate. ATP + THF-polyglutamate(n) + L-Glutamate <=> ADP + Orthophosphate + THF-polyglutamate(n+1) (R04241, EC 6.3.2.17). Catalysed by dihydrofolate synthase / folylpolyglutamate synthase: H8R18_05580.

Modules complete in this genome
Lipoic acid biosynthesis, plants and bacteria, octanoyl-ACP => dihydrolipoyl-E2/H (M00881)
